blankName (saracardoso/Metabolic_Models): Transport reactions (part 20 of 21)
Organism: Homo sapiens
4034 reactions and 586 genes.

reaction | equation | compartment | EC | gene rule | PMID
Transport of 14, 15-EET, Diffusion | 14,15-EET [extracellular] -> 14,15-EET [cytosol] | several | - | - | 17494091, 17164132, 8593700
Transport of 12S-HHT, FATP | 12(S)-HHT [cytosol] + ATP [cytosol] + H2O [cytosol] -> ADP [cytosol] + H+ [cytosol] + Pi [cytosol] + 12(S)-HHT [extracellular] | several | - | - | 24653705, 9831619, 5555776, 23104810 Closed in the default model.
Transport of 12S-HHT by Diffusion | 12(S)-HHT [extracellular] -> 12(S)-HHT [cytosol] | several | - | - | 17494091, 17164132, 8593700
Transport of 15-Hydroxy- (8Z, 11Z, 13E)-Eicosatrienoate, Active Transport | 15(S)-HETrE [cytosol] + ATP [cytosol] + H2O [cytosol] -> ADP [cytosol] + H+ [cytosol] + Pi [cytosol] + 15(S)-HETrE [extracellular] | several | - | - | 24653705, 9831619, 5555776, 23104810
Transport of 15-Hydroxy- (8Z, 11Z, 13E)-Eicosatrienoate, Active | ATP [cytosol] + H2O [cytosol] + 15(S)-HETrE [extracellular] -> 15(S)-HETrE [cytosol] + ADP [cytosol] + H+ [cytosol] + Pi [cytosol] | several | - | SLC27A5 or SLC27A6 or SLC27A1 or SLC27A2 or SLC27A3 or SLC27A4 | 16868315, 17901542, 16357361, 17495600 Closed in the default model.
Transport of 15(S)-HEPE, Active Transport | 15(S)-HEPE [cytosol] + ATP [cytosol] + H2O [cytosol] -> ADP [cytosol] + H+ [cytosol] + Pi [cytosol] + 15(S)-HEPE [extracellular] | several | - | - | 24653705, 9831619, 5555776, 23104810 Closed in the default model.
Transport of 15(S)-HEPE, Diffusion | 15(S)-HEPE [extracellular] -> 15(S)-HEPE [cytosol] | several | - | - | 17494091, 17164132, 8593700
Transport of 14, 15-DIHETE, Active Transport | 14,15-DiHETE [cytosol] + ATP [cytosol] + H2O [cytosol] -> ADP [cytosol] + H+ [cytosol] + Pi [cytosol] + 14,15-DiHETE [extracellular] | several | - | - | 24653705, 9831619, 5555776, 23104810 Closed in the default model.
Transport of 14, 15-DIHETE, Diffusion | 14,15-DiHETE [extracellular] -> 14,15-DiHETE [cytosol] | several | - | - | 17494091, 17164132, 8593700
Malonate Transport, Antiport with Chloride | chloride [extracellular] + malonate [cytosol] -> chloride [cytosol] + malonate [extracellular] | several | - | - | 3627105 Closed in the default model.
Transport of L-Cysteate, Taurine Transport System | chloride [extracellular] + 2 Na+ [extracellular] + L-cysteate [extracellular] -> chloride [cytosol] + L-cysteate [cytosol] + 2 Na+ [cytosol] | several | - | - | 4716833 Closed in the default model.
Transport of L-Cysteate, Diffusion | L-cysteate [cytosol] -> L-cysteate [mitochondria] | several | - | - | -
Secretion of P-Cresol Sulfate | P-Cresol Sulfate [cytosol] -> P-Cresol Sulfate [extracellular] | several | - | - | 21343587 Closed in the default model.
Uptake of P-Cresol Sulfate | P-Cresol Sulfate [extracellular] -> P-Cresol Sulfate [cytosol] | several | - | - | 21343587 Closed in the default model.
3-Hydroxycinnamic Acid Uptake | 3-Hydroxycinnamic Acid [extracellular] -> 3-Hydroxycinnamic Acid [cytosol] | several | - | - | 12904817 Closed in the default model.
3-Hydroxycinanmic Acid Secretion | 3-Hydroxycinnamic Acid [cytosol] -> 3-Hydroxycinnamic Acid [extracellular] | several | - | - | 12904817 Closed in the default model.
3-Hydroxyphenylpropionic Acid Uptake | 3-Hydroxyphenylpropionic Acid (3-Hppa) [extracellular] -> 3-Hydroxyphenylpropionic Acid (3-Hppa) [cytosol] | several | - | - | 12904817, 12663291 Closed in the default model.
3-Hydroxyphenylpropionic Acid Secretion | 3-Hydroxyphenylpropionic Acid (3-Hppa) [cytosol] -> 3-Hydroxyphenylpropionic Acid (3-Hppa) [extracellular] | several | - | - | 12904817, 12663291 Closed in the default model.
Transport of L-Normetanephrine | normetanephrine [extracellular] -> normetanephrine [cytosol] | several | - | - | 24870542 Closed in the default model.
L-Normetanephrine Seceretion via Secretory Vesicle (ATP Driven) | 2 ATP [cytosol] + 2 H2O [cytosol] + 3 normetanephrine [cytosol] -> 2 ADP [cytosol] + 2 H+ [cytosol] + 2 Pi [cytosol] + 3 normetanephrine [extracellular] | several | - | - | 21749716
N-Acetylneuraminate Proton Symport | H+ [extracellular] + N-acetylneuraminate [extracellular] -> H+ [cytosol] + N-acetylneuraminate [cytosol] | several | 3.1.4.12 | - | 21749716 Closed in the default model.
N-Acetylneuraminate Export | N-acetylneuraminate [cytosol] -> N-acetylneuraminate [extracellular] | several | - | - | 25901891
Transport of 1-Phosphatidyl-1D-Myo-Inositol | PI pool [cytosol] -> PI pool [extracellular] | several | - | - | 8145081 Closed in the default model.
Transport of 1-Phosphatidyl-1D-Myo-Inositol, Vescicular | PI pool [extracellular] -> PI pool [cytosol] | several | 3.6.3.44, 3.6.3.1 | - | 10856719
Transport of 1-Palmitoylglycerophosphoinositol | 1-Palmitoylglycerophosphoinositol [cytosol] -> 1-Palmitoylglycerophosphoinositol [extracellular] | several | - | - | 8145081 Closed in the default model.
Transport of 1-Palmitoylglycerophosphoinositol, Vescicular | 1-Palmitoylglycerophosphoinositol [extracellular] -> 1-Palmitoylglycerophosphoinositol [cytosol] | several | - | - | 10856719 Closed in the default model.
Transport of 1-Arachidonoylglycerophosphoinositol | 1-Arachidonoylglycerophosphoinositol [cytosol] -> 1-Arachidonoylglycerophosphoinositol [extracellular] | several | - | - | 8145081 Closed in the default model.
Transport of 1-Arachidonoylglycerophosphoinositol, Vescicular | 1-Arachidonoylglycerophosphoinositol [extracellular] -> 1-Arachidonoylglycerophosphoinositol [cytosol] | several | - | - | 10856719 Closed in the default model.
Transport of 1-Stearoylglycerophosphoinositol | 1-Stearoylglycerophosphoinositol [cytosol] -> 1-Stearoylglycerophosphoinositol [extracellular] | several | - | - | 8145081 Closed in the default model.
Transport of 1-Stearoylglycerophosphoinositol, Vescicular | 1-Stearoylglycerophosphoinositol [extracellular] -> 1-Stearoylglycerophosphoinositol [cytosol] | several | - | - | 10856719 Closed in the default model.
Transport of 1-Docosahexenoylglycerophosphocholine (Delta 4, 7, 10, 13, 16, 19), Sn1-Lpc (22:6) | ATP [cytosol] + H2O [cytosol] + 1-Docosahexenoylglycerophosphocholine (Delta 4, 7, 10, 13, 16, 19), Sn1-Lpc (22:6) [cytosol] -> ADP [cytosol] + H+ [cytosol] + Pi [cytosol] + 1-Docosahexenoylglycerophosphocholine (Delta 4, 7, 10, 13, 16, 19), Sn1-Lpc (22:6) [extracellular] | several | 3.6.3.44, 3.6.3.1 | ABCB4 or ATP8B1 or ATP8B2 or ABCA1 or ATP10A | 9070263, 11355874, 25947375 Closed in the default model.
Transport of 1-Docosahexenoylglycerophosphocholine (Delta 4, 7, 10, 13, 16, 19), Sn1-Lpc (22:6), Vescicular | 1-Docosahexenoylglycerophosphocholine (Delta 4, 7, 10, 13, 16, 19), Sn1-Lpc (22:6) [extracellular] -> 1-Docosahexenoylglycerophosphocholine (Delta 4, 7, 10, 13, 16, 19), Sn1-Lpc (22:6) [cytosol] | several | 3.6.3.44, 3.6.3.1 | - | 10856719 Closed in the default model.
Transport of 2-Linoleoylglycerophosphocholine | ATP [cytosol] + H2O [cytosol] + 2-Linoleoylglycerophosphocholine [cytosol] -> ADP [cytosol] + H+ [cytosol] + Pi [cytosol] + 2-Linoleoylglycerophosphocholine [extracellular] | several | 3.6.3.44, 3.6.3.1 | ABCB4 or ATP8B1 or ATP8B2 or ABCA1 or ATP10A | 9070263, 11355874, 25947375 Closed in the default model.
Transport of 2-Linoleoylglycerophosphocholine, Vescicular | 2-Linoleoylglycerophosphocholine [extracellular] -> 2-Linoleoylglycerophosphocholine [cytosol] | several | - | - | 10856719 Closed in the default model.
Transport of 2-Oleoylglycerophosphocholine | ATP [cytosol] + H2O [cytosol] + 2-Oleoylglycerophosphocholine [cytosol] -> ADP [cytosol] + H+ [cytosol] + Pi [cytosol] + 2-Oleoylglycerophosphocholine [extracellular] | several | 3.6.3.44, 3.6.3.1 | ABCB4 or ATP8B1 or ATP8B2 or ABCA1 or ATP10A | 9070263, 11355874, 25947375 Closed in the default model.
Transport of 2-Oleoylglycerophosphocholine, Vescicular | 2-Oleoylglycerophosphocholine [extracellular] -> 2-Oleoylglycerophosphocholine [cytosol] | several | - | - | 10856719 Closed in the default model.
Transport of 2-Stearoylglycerophosphocholine | ATP [cytosol] + H2O [cytosol] + 2-Stearoylglycerophosphocholine [cytosol] -> ADP [cytosol] + H+ [cytosol] + Pi [cytosol] + 2-Stearoylglycerophosphocholine [extracellular] | several | 3.6.3.44, 3.6.3.1 | ABCB4 or ATP8B1 or ATP8B2 or ABCA1 or ATP10A | 9070263, 11355874, 25947375 Closed in the default model.
Transport of 2-Stearoylglycerophosphocholine, Vescicular | 2-Stearoylglycerophosphocholine [extracellular] -> 2-Stearoylglycerophosphocholine [cytosol] | several | - | - | 10856719 Closed in the default model.
Transport of 1-Arachidonoyl-Glycero-3-Phosphocholine | ATP [cytosol] + H2O [cytosol] + 1-Arachidonoyl-Glycero-3-Phosphocholine [cytosol] -> ADP [cytosol] + H+ [cytosol] + Pi [cytosol] + 1-Arachidonoyl-Glycero-3-Phosphocholine [extracellular] | several | 3.6.3.44, 3.6.3.1 | ABCB4 or ATP8B1 or ATP8B2 or ABCA1 or ATP10A | 9070263, 11355874, 25947375 Closed in the default model.
Transport of 1-Arachidonoyl-Glycero-3-Phosphocholine, Vescicular | 1-Arachidonoyl-Glycero-3-Phosphocholine [extracellular] -> 1-Arachidonoyl-Glycero-3-Phosphocholine [cytosol] | several | - | - | 10856719 Closed in the default model.
Transport of 1-Docosahexaenoylglycerophosphocholine | ATP [cytosol] + H2O [cytosol] + 1-Docosahexaenoylglycerophosphocholine [cytosol] -> ADP [cytosol] + H+ [cytosol] + Pi [cytosol] + 1-Docosahexaenoylglycerophosphocholine [extracellular] | several | 3.6.3.44, 3.6.3.1 | ABCB4 or ATP8B1 or ATP8B2 or ABCA1 or ATP10A | 9070263, 11355874, 25947375 Closed in the default model.
Transport of 1-Docosahexaenoylglycerophosphocholine, Vescicular | 1-Docosahexaenoylglycerophosphocholine [extracellular] -> 1-Docosahexaenoylglycerophosphocholine [cytosol] | several | - | - | 10856719 Closed in the default model.
Transport of 1-Eicosadienoylglycerophosphocholine (Delta 11, 14) | ATP [cytosol] + H2O [cytosol] + 1-Eicosadienoylglycerophosphocholine (Delta 11,14) [cytosol] -> ADP [cytosol] + H+ [cytosol] + Pi [cytosol] + 1-Eicosadienoylglycerophosphocholine (Delta 11,14) [extracellular] | several | 3.6.3.44, 3.6.3.1 | ABCB4 or ATP8B1 or ATP8B2 or ABCA1 or ATP10A | 9070263, 11355874, 25947375 Closed in the default model.
Transport of 1-Eicosadienoylglycerophosphocholine (Delta 11, 14), Vescicular | 1-Eicosadienoylglycerophosphocholine (Delta 11,14) [extracellular] -> 1-Eicosadienoylglycerophosphocholine (Delta 11,14) [cytosol] | several | - | - | 10856719 Closed in the default model.
Transport of 1-Eicosatrienoylglycerophosphocholine (Delta 11, 14, 17) | ATP [cytosol] + H2O [cytosol] + 1-Eicosatrienoylglycerophosphocholine (Delta 11, 14, 17) [cytosol] -> ADP [cytosol] + H+ [cytosol] + Pi [cytosol] + 1-Eicosatrienoylglycerophosphocholine (Delta 11, 14, 17) [extracellular] | several | 3.6.3.44, 3.6.3.1 | ABCB4 or ATP8B1 or ATP8B2 or ABCA1 or ATP10A | 9070263, 11355874, 25947375 Closed in the default model.
Transport of 1-Eicosatrienoylglycerophosphocholine (Delta 11, 14, 17), Vescicular | 1-Eicosatrienoylglycerophosphocholine (Delta 11, 14, 17) [extracellular] -> 1-Eicosatrienoylglycerophosphocholine (Delta 11, 14, 17) [cytosol] | several | - | - | 10856719 Closed in the default model.
Transport of 1-Heptadecanoylglycerophosphocholine | ATP [cytosol] + H2O [cytosol] + 1-Heptadecanoylglycerophosphocholine [cytosol] -> ADP [cytosol] + H+ [cytosol] + Pi [cytosol] + 1-Heptadecanoylglycerophosphocholine [extracellular] | several | 3.6.3.44, 3.6.3.1 | ABCB4 or ATP8B1 or ATP8B2 or ABCA1 or ATP10A | 9070263, 11355874, 25947375 Closed in the default model.
Transport of 1-Heptadecanoylglycerophosphocholine, Vescicular | 1-Heptadecanoylglycerophosphocholine [extracellular] -> 1-Heptadecanoylglycerophosphocholine [cytosol] | several | - | - | 10856719 Closed in the default model.
Transport of 1-Linoleoylglycerophosphocholine (Delta 9, 12) | ATP [cytosol] + H2O [cytosol] + 1-Linoleoylglycerophosphocholine (Delta 9,12) [cytosol] -> ADP [cytosol] + H+ [cytosol] + Pi [cytosol] + 1-Linoleoylglycerophosphocholine (Delta 9,12) [extracellular] | several | 3.6.3.44, 3.6.3.1 | ABCB4 or ATP8B1 or ATP8B2 or ABCA1 or ATP10A | 9070263, 11355874, 25947375 Closed in the default model.
Transport of 1-Linoleoylglycerophosphocholine (Delta 9, 12), Vescicular | 1-Linoleoylglycerophosphocholine (Delta 9,12) [extracellular] -> 1-Linoleoylglycerophosphocholine (Delta 9,12) [cytosol] | several | 3.6.3.44, 3.6.3.1 | - | 10856719 Closed in the default model.
Transport of 1-Myristoylglycerophosphocholine | ATP [cytosol] + H2O [cytosol] + 1-Myristoylglycerophosphocholine [cytosol] -> ADP [cytosol] + H+ [cytosol] + Pi [cytosol] + 1-Myristoylglycerophosphocholine [extracellular] | several | 3.6.3.44, 3.6.3.1 | ABCB4 or ATP8B1 or ATP8B2 or ABCA1 or ATP10A | 9070263, 11355874, 25947375 Closed in the default model.
Transport of 1-Myristoylglycerophosphocholine, Vescicular | 1-Myristoylglycerophosphocholine [extracellular] -> 1-Myristoylglycerophosphocholine [cytosol] | several | - | - | 10856719 Closed in the default model.
Transport of 1-Pentadecanoylglycerophosphocholine, Sn1-Lpc (15:0) | ATP [cytosol] + H2O [cytosol] + 1-Pentadecanoylglycerophosphocholine, Sn1-Lpc (15:0) [cytosol] -> ADP [cytosol] + H+ [cytosol] + Pi [cytosol] + 1-Pentadecanoylglycerophosphocholine, Sn1-Lpc (15:0) [extracellular] | several | 3.6.3.44, 3.6.3.1 | ABCB4 or ATP8B1 or ATP8B2 or ABCA1 or ATP10A | 9070263, 11355874, 25947375 Closed in the default model.
Transport of 1-Pentadecanoylglycerophosphocholine, Sn1-Lpc (15:0), Vescicular | 1-Pentadecanoylglycerophosphocholine, Sn1-Lpc (15:0) [extracellular] -> 1-Pentadecanoylglycerophosphocholine, Sn1-Lpc (15:0) [cytosol] | several | - | - | 10856719 Closed in the default model.
Transport of 1-Octadeca-Trienoylglycerophosphocholine, Sn1-Lpc (18:3, Delta 9, 12, 15) | ATP [cytosol] + H2O [cytosol] + 1-Octadeca-Trienoylglycerophosphocholine, Sn1-Lpc (18:3, Delta 9, 12, 15) [cytosol] -> ADP [cytosol] + H+ [cytosol] + Pi [cytosol] + 1-Octadeca-Trienoylglycerophosphocholine, Sn1-Lpc (18:3, Delta 9, 12, 15) [extracellular] | several | 3.6.3.44, 3.6.3.1 | ABCB4 or ATP8B1 or ATP8B2 or ABCA1 or ATP10A | 9070263, 11355874, 25947375 Closed in the default model.
Transport of 1-Octadeca-Trienoylglycerophosphocholine, Sn1-Lpc (18:3, Delta 9, 12, 15), Vescicular | 1-Octadeca-Trienoylglycerophosphocholine, Sn1-Lpc (18:3, Delta 9, 12, 15) [extracellular] -> 1-Octadeca-Trienoylglycerophosphocholine, Sn1-Lpc (18:3, Delta 9, 12, 15) [cytosol] | several | - | - | 10856719 Closed in the default model.
Transport of 1-Octadeca-Trienoylglycerophosphocholine, Sn1-Lpc (18:3, Delta 6, 9, 12) | ATP [cytosol] + H2O [cytosol] + 1-Octadeca-Trienoylglycerophosphocholine, Sn1-Lpc (18:3, Delta 6, 9, 12) [cytosol] -> ADP [cytosol] + H+ [cytosol] + Pi [cytosol] + 1-Octadeca-Trienoylglycerophosphocholine, Sn1-Lpc (18:3, Delta 6, 9, 12) [extracellular] | several | 3.6.3.44, 3.6.3.1 | ABCB4 or ATP8B1 or ATP8B2 or ABCA1 or ATP10A | 9070263, 11355874, 25947375 Closed in the default model.
Transport of 1-Octadeca-Trienoylglycerophosphocholine, Sn1-Lpc (18:3, Delta 6, 9, 12), Vescicular | 1-Octadeca-Trienoylglycerophosphocholine, Sn1-Lpc (18:3, Delta 6, 9, 12) [extracellular] -> 1-Octadeca-Trienoylglycerophosphocholine, Sn1-Lpc (18:3, Delta 6, 9, 12) [cytosol] | several | - | - | 10856719 Closed in the default model.
Transport of 1-NoNADecanoylglycerophosphocholine, Sn1-Lpc (19:0) | ATP [cytosol] + H2O [cytosol] + 1-Nonadecanoylglycerophosphocholine, Sn1-Lpc (19:0) [cytosol] -> ADP [cytosol] + H+ [cytosol] + Pi [cytosol] + 1-Nonadecanoylglycerophosphocholine, Sn1-Lpc (19:0) [extracellular] | several | 3.6.3.44, 3.6.3.1 | ABCB4 or ATP8B1 or ATP8B2 or ABCA1 or ATP10A | 9070263, 11355874, 25947375 Closed in the default model.
Transport of 1-NoNADecanoylglycerophosphocholine, Sn1-Lpc (19:0), Vescicular | 1-Nonadecanoylglycerophosphocholine, Sn1-Lpc (19:0) [extracellular] -> 1-Nonadecanoylglycerophosphocholine, Sn1-Lpc (19:0) [cytosol] | several | 3.6.3.44, 3.6.3.1 | - | 10856719 Closed in the default model.
Transport of 1-Eicosenoylglycerophosphocholine (Delta 11) , Sn1-Lpc (20:1) | ATP [cytosol] + H2O [cytosol] + 1-Eicosenoylglycerophosphocholine (Delta 11) ,Sn1-Lpc (20:1) [cytosol] -> ADP [cytosol] + H+ [cytosol] + Pi [cytosol] + 1-Eicosenoylglycerophosphocholine (Delta 11) ,Sn1-Lpc (20:1) [extracellular] | several | 3.6.3.44, 3.6.3.1 | ABCB4 or ATP8B1 or ATP8B2 or ABCA1 or ATP10A | 9070263, 11355874, 25947375 Closed in the default model.
Transport of 1-Eicosenoylglycerophosphocholine (Delta 11) , Sn1-Lpc (20:1), Vescicular | 1-Eicosenoylglycerophosphocholine (Delta 11) ,Sn1-Lpc (20:1) [extracellular] -> 1-Eicosenoylglycerophosphocholine (Delta 11) ,Sn1-Lpc (20:1) [cytosol] | several | 3.6.3.44, 3.6.3.1 | - | 10856719 Closed in the default model.
Transport of 1-Dihomo-Linolenoylglycerophosphocholine (20:3, Delta 8, 11, 14), Lysopc A C20:3 | ATP [cytosol] + H2O [cytosol] + 1-Dihomo-Linolenoylglycerophosphocholine (20:3, Delta 8, 11, 14), Lysopc A C20:3 [cytosol] -> ADP [cytosol] + H+ [cytosol] + Pi [cytosol] + 1-Dihomo-Linolenoylglycerophosphocholine (20:3, Delta 8, 11, 14), Lysopc A C20:3 [extracellular] | several | 3.6.3.44, 3.6.3.1 | ABCB4 or ATP8B1 or ATP8B2 or ABCA1 or ATP10A | 9070263, 11355874, 25947375 Closed in the default model.
Transport of 1-Dihomo-Linolenoylglycerophosphocholine (20:3, Delta 8, 11, 14), Lysopc A C20:3, Vescicular | 1-Dihomo-Linolenoylglycerophosphocholine (20:3, Delta 8, 11, 14), Lysopc A C20:3 [extracellular] -> 1-Dihomo-Linolenoylglycerophosphocholine (20:3, Delta 8, 11, 14), Lysopc A C20:3 [cytosol] | several | 3.6.3.44, 3.6.3.1 | - | 10856719 Closed in the default model.
Transport of 1-Eicosatetraenoylglycerophosphocholine (Delta 8, 11, 14, 17), Sn1-Lpc (20:4) | ATP [cytosol] + H2O [cytosol] + 1-Eicosatetraenoylglycerophosphocholine (Delta 8, 11, 14, 17), Sn1-Lpc (20:4) [cytosol] -> ADP [cytosol] + H+ [cytosol] + Pi [cytosol] + 1-Eicosatetraenoylglycerophosphocholine (Delta 8, 11, 14, 17), Sn1-Lpc (20:4) [extracellular] | several | 3.6.3.44, 3.6.3.1 | ABCB4 or ATP8B1 or ATP8B2 or ABCA1 or ATP10A | 9070263, 11355874, 25947375 Closed in the default model.
Transport of 1-Eicosatetraenoylglycerophosphocholine (Delta 8, 11, 14, 17), Sn1-Lpc (20:4), Vescicular | 1-Eicosatetraenoylglycerophosphocholine (Delta 8, 11, 14, 17), Sn1-Lpc (20:4) [extracellular] -> 1-Eicosatetraenoylglycerophosphocholine (Delta 8, 11, 14, 17), Sn1-Lpc (20:4) [cytosol] | several | 3.6.3.44, 3.6.3.1 | - | 10856719 Closed in the default model.
Transport of 1-Eicosapentenoylglycerophosphocholine (Delta 5, 8, 11, 14, 17), Sn1-Lpc (20:5) | ATP [cytosol] + H2O [cytosol] + 1-Eicosapentenoylglycerophosphocholine (Delta 5, 8, 11, 14, 17), Sn1-Lpc (20:5) [cytosol] -> ADP [cytosol] + H+ [cytosol] + Pi [cytosol] + 1-Eicosapentenoylglycerophosphocholine (Delta 5, 8, 11, 14, 17), Sn1-Lpc (20:5) [extracellular] | several | 3.6.3.44, 3.6.3.1 | ABCB4 or ATP8B1 or ATP8B2 or ABCA1 or ATP10A | 9070263, 11355874, 25947375 Closed in the default model.
Transport of 1-Eicosapentenoylglycerophosphocholine (Delta 5, 8, 11, 14, 17), Sn1-Lpc (20:5), Vescicular | 1-Eicosapentenoylglycerophosphocholine (Delta 5, 8, 11, 14, 17), Sn1-Lpc (20:5) [extracellular] -> 1-Eicosapentenoylglycerophosphocholine (Delta 5, 8, 11, 14, 17), Sn1-Lpc (20:5) [cytosol] | several | 3.6.3.44, 3.6.3.1 | - | 10856719 Closed in the default model.
Transport of 1-Docosatetraenoylglycerophosphocholine (Delta 7, 10, 13, 16), Sn1-Lpc (22:4) | ATP [cytosol] + H2O [cytosol] + 1-Docosatetraenoylglycerophosphocholine (Delta 7, 10, 13, 16), Sn1-Lpc (22:4) [cytosol] -> ADP [cytosol] + H+ [cytosol] + Pi [cytosol] + 1-Docosatetraenoylglycerophosphocholine (Delta 7, 10, 13, 16), Sn1-Lpc (22:4) [extracellular] | several | 3.6.3.44, 3.6.3.1 | ABCB4 or ATP8B1 or ATP8B2 or ABCA1 or ATP10A | 9070263, 11355874, 25947375 Closed in the default model.
Transport of 1-Docosatetraenoylglycerophosphocholine (Delta 7, 10, 13, 16), Sn1-Lpc (22:4), Vescicular | 1-Docosatetraenoylglycerophosphocholine (Delta 7, 10, 13, 16), Sn1-Lpc (22:4) [extracellular] -> 1-Docosatetraenoylglycerophosphocholine (Delta 7, 10, 13, 16), Sn1-Lpc (22:4) [cytosol] | several | 3.6.3.44, 3.6.3.1 | - | 10856719 Closed in the default model.
Transport of 1-Docosapentenoylglycerophosphocholine (Delta 7, 10, 13, 16, 19), Sn1-Lpc (22:5)-W3 | ATP [cytosol] + H2O [cytosol] + 1-Docosapentenoylglycerophosphocholine (Delta 7, 10, 13, 16, 19), Sn1-Lpc (22:5)-W3 [cytosol] -> ADP [cytosol] + H+ [cytosol] + Pi [cytosol] + 1-Docosapentenoylglycerophosphocholine (Delta 7, 10, 13, 16, 19), Sn1-Lpc (22:5)-W3 [extracellular] | several | 3.6.3.44, 3.6.3.1 | ABCB4 or ATP8B1 or ATP8B2 or ABCA1 or ATP10A | 9070263, 11355874, 25947375 Closed in the default model.
Transport of 1-Docosapentenoylglycerophosphocholine (Delta 7, 10, 13, 16, 19), Sn1-Lpc (22:5)-W3, Vescicular | 1-Docosapentenoylglycerophosphocholine (Delta 7, 10, 13, 16, 19), Sn1-Lpc (22:5)-W3 [extracellular] -> 1-Docosapentenoylglycerophosphocholine (Delta 7, 10, 13, 16, 19), Sn1-Lpc (22:5)-W3 [cytosol] | several | 3.6.3.44, 3.6.3.1 | - | 10856719 Closed in the default model.
Transport of 1-Docosapentenoylglycerophosphocholine (Delta 4, 7, 10, 13, 16), Sn1-Lpc (22:5)-W6 | ATP [cytosol] + H2O [cytosol] + 1-Docosapentenoylglycerophosphocholine (Delta 4, 7, 10, 13, 16), Sn1-Lpc (22:5)-W6 [cytosol] -> ADP [cytosol] + H+ [cytosol] + Pi [cytosol] + 1-Docosapentenoylglycerophosphocholine (Delta 4, 7, 10, 13, 16), Sn1-Lpc (22:5)-W6 [extracellular] | several | 3.6.3.44, 3.6.3.1 | ABCB4 or ATP8B1 or ATP8B2 or ABCA1 or ATP10A | 9070263, 11355874, 25947375 Closed in the default model.
Transport of 1-Docosapentenoylglycerophosphocholine (Delta 4, 7, 10, 13, 16), Sn1-Lpc (22:5)-W6, Vescicular | 1-Docosapentenoylglycerophosphocholine (Delta 4, 7, 10, 13, 16), Sn1-Lpc (22:5)-W6 [extracellular] -> 1-Docosapentenoylglycerophosphocholine (Delta 4, 7, 10, 13, 16), Sn1-Lpc (22:5)-W6 [cytosol] | several | 3.6.3.44, 3.6.3.1 | - | 10856719 Closed in the default model.
Transport of 1-Lignocericylglycerophosphocholine (24:0), Lysopc A C24 | ATP [cytosol] + H2O [cytosol] + 1-Lignocericylglycerophosphocholine (24:0), Lysopc A C24 [cytosol] -> ADP [cytosol] + H+ [cytosol] + Pi [cytosol] + 1-Lignocericylglycerophosphocholine (24:0), Lysopc A C24 [extracellular] | several | 3.6.3.44, 3.6.3.1 | ABCB4 or ATP8B1 or ATP8B2 or ABCA1 or ATP10A | 9070263, 11355874, 25947375 Closed in the default model.
Transport of 1-Lignocericylglycerophosphocholine (24:0), Lysopc A C24, Vescicular | 1-Lignocericylglycerophosphocholine (24:0), Lysopc A C24 [extracellular] -> 1-Lignocericylglycerophosphocholine (24:0), Lysopc A C24 [cytosol] | several | 3.6.3.44, 3.6.3.1 | - | 10856719 Closed in the default model.
Transport of 1-Oleoylglycerophosphocholine (Delta 9) | ATP [cytosol] + H2O [cytosol] + 1-Oleoylglycerophosphocholine (Delta 9) [cytosol] -> ADP [cytosol] + H+ [cytosol] + Pi [cytosol] + 1-Oleoylglycerophosphocholine (Delta 9) [extracellular] | several | 3.6.3.44, 3.6.3.1 | ABCB4 or ATP8B1 or ATP8B2 or ABCA1 or ATP10A | 9070263, 11355874, 25947375 Closed in the default model.
Transport of 1-Oleoylglycerophosphocholine (Delta 9), Vescicular | 1-Oleoylglycerophosphocholine (Delta 9) [extracellular] -> 1-Oleoylglycerophosphocholine (Delta 9) [cytosol] | several | 3.6.3.44, 3.6.3.1 | - | 10856719 Closed in the default model.
Transport of 1-Palmitoleoylglycerophosphocholine (Delta 9) | ATP [cytosol] + H2O [cytosol] + 1-Palmitoleoylglycerophosphocholine (Delta 9) [cytosol] -> ADP [cytosol] + H+ [cytosol] + Pi [cytosol] + 1-Palmitoleoylglycerophosphocholine (Delta 9) [extracellular] | several | 3.6.3.44, 3.6.3.1 | ABCB4 or ATP8B1 or ATP8B2 or ABCA1 or ATP10A | 9070263, 11355874, 25947375 Closed in the default model.
Transport of 1-Palmitoleoylglycerophosphocholine (Delta 9), Vescicular | 1-Palmitoleoylglycerophosphocholine (Delta 9) [extracellular] -> 1-Palmitoleoylglycerophosphocholine (Delta 9) [cytosol] | several | 3.6.3.44, 3.6.3.1 | - | 10856719 Closed in the default model.
Transport of 1-Stearoylglycerophosphocholine | ATP [cytosol] + H2O [cytosol] + 1-Stearoylglycerophosphocholine [cytosol] -> ADP [cytosol] + H+ [cytosol] + Pi [cytosol] + 1-Stearoylglycerophosphocholine [extracellular] | several | 3.6.3.44, 3.6.3.1 | ABCB4 or ATP8B1 or ATP8B2 or ABCA1 or ATP10A | 9070263, 11355874, 25947375 Closed in the default model.
Transport of 1-Stearoylglycerophosphocholine, Vescicular | 1-Stearoylglycerophosphocholine [extracellular] -> 1-Stearoylglycerophosphocholine [cytosol] | several | 3.6.3.44, 3.6.3.1 | - | 10856719 Closed in the default model.
Transport of 1-Didecanoylglycerophosphoethanolamine (C12:0 Pe) | ATP [cytosol] + H2O [cytosol] + 1-Didecanoylglycerophosphoethanolamine (C12:0 Pe) [cytosol] -> ADP [cytosol] + H+ [cytosol] + Pi [cytosol] + 1-Didecanoylglycerophosphoethanolamine (C12:0 Pe) [extracellular] | several | 3.6.3.1 | ATP11A or ATP11C | 25947375 Closed in the default model.
Transport of 1-Didecanoylglycerophosphoethanolamine (C12:0 Pe), Vescicular | 1-Didecanoylglycerophosphoethanolamine (C12:0 Pe) [extracellular] -> 1-Didecanoylglycerophosphoethanolamine (C12:0 Pe) [cytosol] | several | 3.6.3.44, 3.6.3.1 | - | 10856719 Closed in the default model.
Transport of 1-Tridecanoylglycerophosphoethanolamine (C13:0 Pe) | ATP [cytosol] + H2O [cytosol] + 1-Tridecanoylglycerophosphoethanolamine (C13:0 Pe) [cytosol] -> ADP [cytosol] + H+ [cytosol] + Pi [cytosol] + 1-Tridecanoylglycerophosphoethanolamine (C13:0 Pe) [extracellular] | several | 3.6.3.1 | ATP11A or ATP11C | 25947375 Closed in the default model.
Transport of 1-Tridecanoylglycerophosphoethanolamine (C13:0 Pe), Vescicular | 1-Tridecanoylglycerophosphoethanolamine (C13:0 Pe) [extracellular] -> 1-Tridecanoylglycerophosphoethanolamine (C13:0 Pe) [cytosol] | several | 3.6.3.44, 3.6.3.1 | - | 10856719 Closed in the default model.
Transport of 1-Myristoylglycerophosphoethanolamine (C14:0 Pe) | ATP [cytosol] + H2O [cytosol] + 1-Myristoylglycerophosphoethanolamine (C14:0 Pe) [cytosol] -> ADP [cytosol] + H+ [cytosol] + Pi [cytosol] + 1-Myristoylglycerophosphoethanolamine (C14:0 Pe) [extracellular] | several | 3.6.3.1 | ATP11A or ATP11C | 25947375 Closed in the default model.
Transport of 1-Myristoylglycerophosphoethanolamine (C14:0 Pe), Vescicular | 1-Myristoylglycerophosphoethanolamine (C14:0 Pe) [extracellular] -> 1-Myristoylglycerophosphoethanolamine (C14:0 Pe) [cytosol] | several | 3.6.3.44, 3.6.3.1 | - | 10856719 Closed in the default model.
Transport of 1-Pentadecanoylglycerophosphoethanolamine (C15:0 Pe) | ATP [cytosol] + H2O [cytosol] + 1-Pentadecanoylglycerophosphoethanolamine (C15:0 Pe) [cytosol] -> ADP [cytosol] + H+ [cytosol] + Pi [cytosol] + 1-Pentadecanoylglycerophosphoethanolamine (C15:0 Pe) [extracellular] | several | 3.6.3.1 | ATP11A or ATP11C | 25947375 Closed in the default model.
Transport of 1-Pentadecanoylglycerophosphoethanolamine (C15:0 Pe), Vescicular | 1-Pentadecanoylglycerophosphoethanolamine (C15:0 Pe) [extracellular] -> 1-Pentadecanoylglycerophosphoethanolamine (C15:0 Pe) [cytosol] | several | 3.6.3.44, 3.6.3.1 | - | 10856719 Closed in the default model.
Transport of 1-Hexadecenoylglycerophosphoethanolamine (C16:1 Pe, Delta 9) | ATP [cytosol] + H2O [cytosol] + 1-Hexadecenoylglycerophosphoethanolamine (C16:1 Pe, Delta 9) [cytosol] -> ADP [cytosol] + H+ [cytosol] + Pi [cytosol] + 1-Hexadecenoylglycerophosphoethanolamine (C16:1 Pe, Delta 9) [extracellular] | several | 3.6.3.1 | ATP11A or ATP11C | 25947375 Closed in the default model.
Transport of 1-Hexadecenoylglycerophosphoethanolamine (C16:1 Pe, Delta 9), Vescicular | 1-Hexadecenoylglycerophosphoethanolamine (C16:1 Pe, Delta 9) [extracellular] -> 1-Hexadecenoylglycerophosphoethanolamine (C16:1 Pe, Delta 9) [cytosol] | several | 3.6.3.44, 3.6.3.1 | - | 10856719 Closed in the default model.
Transport of 1-Heptadecanoylglycerophosphoethanolamine (C17:0 Pe) | ATP [cytosol] + H2O [cytosol] + 1-Heptadecanoylglycerophosphoethanolamine (C17:0 Pe) [cytosol] -> ADP [cytosol] + H+ [cytosol] + Pi [cytosol] + 1-Heptadecanoylglycerophosphoethanolamine (C17:0 Pe) [extracellular] | several | 3.6.3.1 | ATP11A or ATP11C | 25947375 Closed in the default model.
Transport of 1-Heptadecanoylglycerophosphoethanolamine (C17:0 Pe), Vescicular | 1-Heptadecanoylglycerophosphoethanolamine (C17:0 Pe) [extracellular] -> 1-Heptadecanoylglycerophosphoethanolamine (C17:0 Pe) [cytosol] | several | 3.6.3.44, 3.6.3.1 | - | 10856719 Closed in the default model.
1-Eicosatrienoylglycerophosphoethanolamine (Delta 11, 14, 17), Lpe (20:3) | ATP [cytosol] + H2O [cytosol] + 1-Eicosatrienoylglycerophosphoethanolamine (Delta 11, 14, 17), Lpe (20:3) [cytosol] -> ADP [cytosol] + H+ [cytosol] + Pi [cytosol] + 1-Eicosatrienoylglycerophosphoethanolamine (Delta 11, 14, 17), Lpe (20:3) [extracellular] | several | 3.6.3.1 | ATP11A or ATP11C | 25947375 Closed in the default model.
1-Eicosatrienoylglycerophosphoethanolamine (Delta 11, 14, 17), Lpe (20:3), Vescicular | 1-Eicosatrienoylglycerophosphoethanolamine (Delta 11, 14, 17), Lpe (20:3) [extracellular] -> 1-Eicosatrienoylglycerophosphoethanolamine (Delta 11, 14, 17), Lpe (20:3) [cytosol] | several | 3.6.3.44, 3.6.3.1 | - | 10856719 Closed in the default model.
Transport of 1-Docosahexenoylglyceroethanolamine (Delta 4, 7, 10, 13, 16, 19), Lpe (22:6) | ATP [cytosol] + H2O [cytosol] + 1-Docosahexenoylglyceroethanolamine (Delta 4, 7, 10, 13, 16, 19), Lpe (22:6) [cytosol] -> ADP [cytosol] + H+ [cytosol] + Pi [cytosol] + 1-Docosahexenoylglyceroethanolamine (Delta 4, 7, 10, 13, 16, 19), Lpe (22:6) [extracellular] | several | 3.6.3.1 | ATP11A or ATP11C | 25947375 Closed in the default model.
Transport of 1-Docosahexenoylglyceroethanolamine (Delta 4, 7, 10, 13, 16, 19), Lpe (22:6), Vescicular | 1-Docosahexenoylglyceroethanolamine (Delta 4, 7, 10, 13, 16, 19), Lpe (22:6) [extracellular] -> 1-Docosahexenoylglyceroethanolamine (Delta 4, 7, 10, 13, 16, 19), Lpe (22:6) [cytosol] | several | 3.6.3.44, 3.6.3.1 | - | 10856719 Closed in the default model.
Transport of 2-Linoleoylglycerophosphoethanolamine | ATP [cytosol] + H2O [cytosol] + 2-Linoleoylglycerophosphoethanolamine [cytosol] -> ADP [cytosol] + H+ [cytosol] + Pi [cytosol] + 2-Linoleoylglycerophosphoethanolamine [extracellular] | several | 3.6.3.1 | ATP11A or ATP11C | 25947375 Closed in the default model.
Transport of 2-Linoleoylglycerophosphoethanolamine, Vescicular | 2-Linoleoylglycerophosphoethanolamine [extracellular] -> 2-Linoleoylglycerophosphoethanolamine [cytosol] | several | 3.6.3.44, 3.6.3.1 | - | 10856719 Closed in the default model.
Transport of 1-Arachidonoyl-Sn-Glycero-3-Phosphoethanolamine | ATP [cytosol] + H2O [cytosol] + 1-Arachidonoyl-Sn-Glycero-3-Phosphoethanolamine [cytosol] -> ADP [cytosol] + H+ [cytosol] + Pi [cytosol] + 1-Arachidonoyl-Sn-Glycero-3-Phosphoethanolamine [extracellular] | several | 3.6.3.1 | ATP11A or ATP11C | 25947375 Closed in the default model.
Transport of 1-Arachidonoyl-Sn-Glycero-3-Phosphoethanolamine, Vescicular | 1-Arachidonoyl-Sn-Glycero-3-Phosphoethanolamine [extracellular] -> 1-Arachidonoyl-Sn-Glycero-3-Phosphoethanolamine [cytosol] | several | 3.6.3.44, 3.6.3.1 | - | 10856719 Closed in the default model.
Transport of 1-Dihomo-Linolenoylglycerophosphoethanolamine (20:3, Delta 8, 11, 14) | ATP [cytosol] + H2O [cytosol] + 1-Dihomo-Linolenoylglycerophosphoethanolamine (20:3, Delta 8, 11, 14) [cytosol] -> ADP [cytosol] + H+ [cytosol] + Pi [cytosol] + 1-Dihomo-Linolenoylglycerophosphoethanolamine (20:3, Delta 8, 11, 14) [extracellular] | several | 3.6.3.1 | ATP11A or ATP11C | 25947375 Closed in the default model.
Transport of 1-Dihomo-Linolenoylglycerophosphoethanolamine (20:3, Delta 8, 11, 14), Vescicular | 1-Dihomo-Linolenoylglycerophosphoethanolamine (20:3, Delta 8, 11, 14) [extracellular] -> 1-Dihomo-Linolenoylglycerophosphoethanolamine (20:3, Delta 8, 11, 14) [cytosol] | several | 3.6.3.44, 3.6.3.1 | - | 10856719 Closed in the default model.
Transport of 1-Linoleoylglycerophosphoethanolamine (Delta 9, 12) | ATP [cytosol] + H2O [cytosol] + 1-Linoleoylglycerophosphoethanolamine (Delta 9,12) [cytosol] -> ADP [cytosol] + H+ [cytosol] + Pi [cytosol] + 1-Linoleoylglycerophosphoethanolamine (Delta 9,12) [extracellular] | several | 3.6.3.1 | ATP11A or ATP11C | 25947375 Closed in the default model.
Transport of 1-Linoleoylglycerophosphoethanolamine (Delta 9, 12), Vescicular | 1-Linoleoylglycerophosphoethanolamine (Delta 9,12) [extracellular] -> 1-Linoleoylglycerophosphoethanolamine (Delta 9,12) [cytosol] | several | 3.6.3.44, 3.6.3.1 | - | 10856719 Closed in the default model.
Transport of 1-Palmitoylglycerophosphoethanolamine | ATP [cytosol] + H2O [cytosol] + 1-Palmitoylglycerophosphoethanolamine [cytosol] -> ADP [cytosol] + H+ [cytosol] + Pi [cytosol] + 1-Palmitoylglycerophosphoethanolamine [extracellular] | several | 3.6.3.1 | ATP11A or ATP11C | 25947375 Closed in the default model.
Transport of 1-Palmitoylglycerophosphoethanolamine, Vescicular | 1-Palmitoylglycerophosphoethanolamine [extracellular] -> 1-Palmitoylglycerophosphoethanolamine [cytosol] | several | 3.6.3.1 | - | 10856719 Closed in the default model.
Transport of 1-Oleoylglycerophosphoethanolamine (Delta 9) | ATP [cytosol] + H2O [cytosol] + 1-Oleoylglycerophosphoethanolamine (Delta 9) [cytosol] -> ADP [cytosol] + H+ [cytosol] + Pi [cytosol] + 1-Oleoylglycerophosphoethanolamine (Delta 9) [extracellular] | several | 3.6.3.1 | ATP11A or ATP11C | 25947375 Closed in the default model.
Transport of 1-Oleoylglycerophosphoethanolamine (Delta 9), Vescicular | 1-Oleoylglycerophosphoethanolamine (Delta 9) [extracellular] -> 1-Oleoylglycerophosphoethanolamine (Delta 9) [cytosol] | several | 3.6.3.1 | - | 10856719 Closed in the default model.
Transport of 1-Palmitoylglycerophosphocholine | ATP [cytosol] + H2O [cytosol] + 1-Palmitoylglycerophosphocholine [cytosol] -> ADP [cytosol] + H+ [cytosol] + Pi [cytosol] + 1-Palmitoylglycerophosphocholine [extracellular] | several | 3.6.3.44, 3.6.3.1 | ABCB4 or ATP8B1 or ATP8B2 or ABCA1 or ATP10A | 9070263, 11355874, 25947375 Closed in the default model.
Transport of 1-Palmitoylglycerophosphocholine, Vescicular | 1-Palmitoylglycerophosphocholine [extracellular] -> 1-Palmitoylglycerophosphocholine [cytosol] | several | 3.6.3.44, 3.6.3.1 | - | 10856719 Closed in the default model.
Transport of 1-Stearoylglycerophosphoethanolamine | ATP [cytosol] + H2O [cytosol] + 1-Stearoylglycerophosphoethanolamine [cytosol] -> ADP [cytosol] + H+ [cytosol] + Pi [cytosol] + 1-Stearoylglycerophosphoethanolamine [extracellular] | several | 3.6.3.1 | ATP11A or ATP11C | 25947375 Closed in the default model.
Transport of 1-Stearoylglycerophosphoethanolamine, Vescicular | 1-Stearoylglycerophosphoethanolamine [extracellular] -> 1-Stearoylglycerophosphoethanolamine [cytosol] | several | 3.6.3.1 | - | 10856719 Closed in the default model.
Transport of Sphingomyelin (D18:0/24:1) | Sm (D18:0/24:1), Sphingomyelin [cytosol] -> Sm (D18:0/24:1), Sphingomyelin [extracellular] | several | - | - | - Closed in the default model.
Transport of Sphingomyelin (D18:0/24:1) Vescicular Transport | Sm (D18:0/24:1), Sphingomyelin [extracellular] -> Sm (D18:0/24:1), Sphingomyelin [cytosol] | several | 3.6.3.1 | - | 11581500, 10856719 Closed in the default model.
Transport of Sphingomyelin (D18:0/24:1), Active Transport | ATP [cytosol] + H2O [cytosol] + Sm (D18:0/24:1), Sphingomyelin [cytosol] -> ADP [cytosol] + H+ [cytosol] + Pi [cytosol] + Sm (D18:0/24:1), Sphingomyelin [extracellular] | several | 3.6.3.44 | ABCB1 or ABCC1 | - Closed in the default model.
Transport of Sphingomyelin (D18:1/14:0) | Sm (D18:1/14:0), Sphingomyelin [cytosol] -> Sm (D18:1/14:0), Sphingomyelin [extracellular] | several | - | - | - Closed in the default model.
Transport of Sphingomyelin (D18:1/14:0), Vescicular Transport | Sm (D18:1/14:0), Sphingomyelin [extracellular] -> Sm (D18:1/14:0), Sphingomyelin [cytosol] | several | 3.6.3.1 | - | 11581500, 10856719 Closed in the default model.
Transport of Sphingomyelin (D18:1/14:0), Active Transport | ATP [cytosol] + H2O [cytosol] + Sm (D18:1/14:0), Sphingomyelin [cytosol] -> ADP [cytosol] + H+ [cytosol] + Pi [cytosol] + Sm (D18:1/14:0), Sphingomyelin [extracellular] | several | 3.6.3.44 | ABCB1 or ABCC1 | - Closed in the default model.
Transport of Sphingomyelin (D18:1/15:0) | Sm (D18:1/15:0), Sphingomyelin [cytosol] -> Sm (D18:1/15:0), Sphingomyelin [extracellular] | several | - | - | - Closed in the default model.
Transport of Sphingomyelin (D18:1/15:0), Vescicular Transport | Sm (D18:1/15:0), Sphingomyelin [extracellular] -> Sm (D18:1/15:0), Sphingomyelin [cytosol] | several | 3.6.3.1 | - | 11581500, 10856719 Closed in the default model.
Transport of Sphingomyelin (D18:1/15:0), Active Transport | ATP [cytosol] + H2O [cytosol] + Sm (D18:1/15:0), Sphingomyelin [cytosol] -> ADP [cytosol] + H+ [cytosol] + Pi [cytosol] + Sm (D18:1/15:0), Sphingomyelin [extracellular] | several | 3.6.3.44 | ABCB1 or ABCC1 | - Closed in the default model.
Transport of Sphingomyelin (D18:1/16:0) | Sm (D18:1/16:0), Sphingomyelin [cytosol] -> Sm (D18:1/16:0), Sphingomyelin [extracellular] | several | - | - | - Closed in the default model.